# Tyrosine metabolism - Aliarcobacter butzleri ED-1
KEGG pathway abt00350
Organism: Aliarcobacter butzleri ED-1 (Prokaryotes > Bacteria > Campylobacterota > Aliarcobacter)
Projected from a reference pathway through KEGG orthologs, so not all of it need apply to this organism.
Class: Metabolism > Amino acid metabolism

## Reactions
  L-Tyrosine <=> 3-(4-Hydroxyphenyl)pyruvate. L-Tyrosine + 2-Oxoglutarate <=> 3-(4-Hydroxyphenyl)pyruvate + L-Glutamate (R00734, EC 2.6.1.1, 2.6.1.9). Catalysed by aspartate aminotransferase: ABED_0873; histidinol-phosphate aminotransferase: ABED_1933.
